SRR9205921.asm1 (Gibbons-Lab/2021_microbiome_course_data): Lysine biosynthesis
Organism: an organism or community that the file does not name
7 reactions and 4 genes.
The model file names no subsystems; reactions are grouped by the subsystem or pathway that their identifiers have in BiGG, VMH, KEGG or MetaCyc, so a group may be only a fragment of its pathway.

- 2,3-Dihydrodipicolinate + H+ + Nicotinamide adenine dinucleotide - reduced -> Nicotinamide adenine dinucleotide + 2,3,4,5-Tetrahydrodipicolinate in the cytosol. Dihydrodipicolinate reductase (NADH) reversible (EC 1.3.1.26), encoded by k141_90_60. MetaNetX MNXR134417.
- Acetyl-CoA + H2O + 2,3,4,5-Tetrahydrodipicolinate <-> Coenzyme A + N-Acetyl-L-2-amino-6-oxopimelate in the cytosol. L-2,3,4,5-tetrahydrodipicolinate N2-acetyltransferase (EC 2.3.1.-, 2.3.1.89), encoded by k141_66_36. Rhea 13085, 13086; KEGG R04364; MetaNetX MNXR95864.
- L-Glutamate + N-Acetyl-L-2-amino-6-oxopimelate <-> 2-Oxoglutarate + N6-Acetyl-LL-2,6-diaminoheptanedioate in the cytosol. E N-acetyl-L,L-diaminopimelate aminotransferase (EC 2.6.1.-), encoded by k141_120_33. Rhea 25315, 25316; KEGG R04467; MetaNetX MNXR95434.
- Acetyl-CoA + 2-Oxoglutarate + H2O + 2 H+ <-> Coenzyme A + 2 Hydroxybutane 1 2 4 tricarboxylate C7H7O7 in the cytosol. AACT, encoded by k141_49_2.
- 2 Hydroxybutane 1 2 4 tricarboxylate C7H7O7 <-> Homoisocitrate C7H7O7 in the cytosol. HCITI, no gene assigned.
- Homoisocitrate C7H7O7 + Nicotinamide adenine dinucleotide <-> 2 Oxoadipate + CO2 + 3 H+ + Nicotinamide adenine dinucleotide - reduced in the cytosol. HICITD, encoded by k141_49_2.
- H2O + N6-Acetyl-LL-2,6-diaminoheptanedioate <-> LL-2,6-Diaminoheptanedioate + Acetate in the cytosol. N-acetyl-L,L-diaminopimelate deacetylase (EC 3.5.1.47), no gene assigned. Rhea 20405, 20406; KEGG R02733; MetaNetX MNXR97140.